CH (cumbof/muODE): UMP biosynthesis I
Organism: an organism or community that the file does not name
8 reactions and 8 genes.

reaction | equation | compartment | EC | gene rule | PMID
rxn00414_c0: hydrogen-carbonate:L-glutamine amido-ligase (ADP-forming, carbamate-phosphorylating) | H2O + 2 ATP + H2CO3 + L-Glutamine => Phosphate + 2 H+ + 2 ADP + Carbamoylphosphate + L-Glutamate | cytosol | 6.3.5.5 | (CP036523_1_2075 or CP036523_1_230) and (CP036523_1_2076 or CP036523_1_229) | -
rxn01018_c0: Carbamoyl-phosphate:L-aspartate carbamoyltransferase | Carbamoylphosphate + L-Aspartate <=> Phosphate + H+ + N-Carbamoyl-L-aspartate | cytosol | 2.1.3.2 | CP036523_1_279 | -
rxn01465_c0: (S)-Dihydroorotate amidohydrolase | H2O + S-Dihydroorotate <=> H+ + N-Carbamoyl-L-aspartate | cytosol | 3.5.2.3 | CP036523_1_1248 | -
rxn07456_c0: rxn07456 | NH3 + 2 ATP + H2CO3 => Phosphate + 2 H+ + 2 ADP + Carbamoylphosphate | cytosol | 6.3.5.5 | (CP036523_1_2075 or CP036523_1_230) and (CP036523_1_2076 or CP036523_1_229) | -
rxn08335_c0: (S)-dihydroorotate:quinone oxidoreductase | S-Dihydroorotate + Ubiquinone-8 => Orotate + Ubiquinol-8 | cytosol | 1.3.98.1 | - | -
rxn01362_c0: Orotidine-5'-phosphate:diphosphate phospho-alpha-D-ribosyl-transferase | PRPP + Orotate => PPi + H+ + Orotidylic acid | cytosol | 2.4.2.10 | CP036523_1_1250 | -
rxn00710_c0: orotidine-5'-phosphate carboxy-lyase (UMP-forming) | H+ + Orotidylic acid => CO2 + UMP | cytosol | 4.1.1.23 | CP036523_1_228 | -
rxn11759_c0: 5-fluorouridine monophosphate:diphosphate phospho-alpha-D-ribosyl-transferase | PRPP + 5-FU => PPi + 5-Fluorouridine monophosphate | cytosol | 2.4.2.10 | CP036523_1_1250 | -